29391.22 (emmamglass/PATHGENN): Pentose phosphate pathway
Organism: Gemella morbillorum
14 reactions and 18 genes.
The model file names no subsystems; reactions are grouped by the subsystem or pathway that their identifiers have in BiGG, VMH, KEGG or MetaCyc, so a group may be only a fragment of its pathway.
Gene identifiers with a prefix, such as gmo:NCTC11323_01478, appear to be sequence matches in KEGG and can belong to other species.

reaction | equation | compartment | EC | gene rule | PMID
rxn38115_c: 6-phosphoglucose dehydrogenase | beta-D-Glucose 6-phosphate + NADP ⇌ 6-phospho-D-glucono-1-5-lactone + NADPH + H+ | cytosol | 1.1.1.49 | gmo:NCTC11323_01478 | -
rxn19018_c: 6-Phosphogluconolactonase | H2O + 6-phospho-D-glucono-1-5-lactone ⇌ H+ + 6-Phospho-D-gluconate | cytosol | 3.1.1.31 | gmo:NCTC11323_00159 | -
rxn38009_c: Phosphogluconate Dehydrogenase (Decarboxylating) | 6-Phospho-D-gluconate + NADP ⇌ NADPH + CO2 + D-Ribulose5-phosphate | cytosol | 1.1.1.351, 1.1.1.44 | gmo:NCTC11323_01479 or snu:SPNA45_01674 | -
rxn38284_c: 5-phosphoribose isomerase | ribose-5-phosphate ⇌ D-Ribulose5-phosphate | cytosol | 5.3.1.6 | gmo:NCTC11323_00211 | -
rxn28146_c: Erythrose-4-Phosphate Epimerase | D-Ribulose5-phosphate ⇌ D-Xylulose5-phosphate | cytosol | 5.1.3.1 | gmo:NCTC11323_01019 | -
rxn34273_c: Transketolase | D-Xylulose5-phosphate + alpha-D-Ribose 5-phosphate ⇌ Glyceraldehyde3-phosphate + Sedoheptulose7-phosphate | cytosol | 2.2.1.1 | apv:Apar_0129 or gmo:NCTC11323_00934 | -
rxn27536_c: D-Fructose 6-phosphate:D-glyceraldehyde-3-phosphate glycolaldehyde transferase | D-Xylulose5-phosphate + D-Erythrose4-phosphate ⇌ 6-O-phosphonato-beta-D-fructofuranose + Glyceraldehyde3-phosphate | cytosol | 2.2.1.1 | apv:Apar_0129 or gmo:NCTC11323_00934 | -
rxn00784_c: 2-Deoxy-D-Ribose-5-Phosphate Acetaldehyde-Lyase (D-Glyceraldehyde-3-Phosphate-Forming) | deoxyribose-5-phosphate ⇌ Acetaldehyde + Glyceraldehyde3-phosphate | cytosol | 4.1.2.4 | gmo:NCTC11323_00614 | -
rxn33318_c: Transaldolase | Glyceraldehyde3-phosphate + Sedoheptulose7-phosphate ⇌ D-fructose-6-phosphate + D-Erythrose4-phosphate | cytosol | 2.2.1.2 | gmo:NCTC11323_00465 or sub:SUB0161 | -
rxn33469_c: Ribokinase | D-Ribose + ATP ⇌ ADP + H+ + ribose-5-phosphate | cytosol | 2.7.1.15 | sera:Ser39006_001455 or mbj:KQ51_01759 or phau:PH4a_17015 | -
rxn38273_c: 5-phosphoribose pyrophosphorylase | ATP + ribose-5-phosphate ⇌ AMP + H+ + PRPP | cytosol | 2.7.6.1 | gmo:NCTC11323_00597 | -
rxn01987_c: Deoxyribokinase | deoxyribose-5-phosphate + ADP + H+ ⇌ Thyminose + ATP | cytosol | 2.7.1.15 | sera:Ser39006_001455 or mbj:KQ51_01759 or phau:PH4a_17015 | -
rxn34262_c: Phosphoglucomutase | Ribose 1-phosphate ⇌ alpha-D-Ribose 5-phosphate | cytosol | 5.4.2.2, 5.4.2.7 | gmo:NCTC11323_01232 or scou:SCORR_v1c07590 | -
rxn27876_c: ATP:(R)-glycerate 2-phosphotransferase | ATP + Glycerate ⇌ ADP + H+ + 2-Phospho-D-glycerate | cytosol | 2.7.1.-, 2.7.1.165, 2.7.1.31 | gmo:NCTC11323_00925 | -